One subsystem of AGORA2 Bacteroides sp 2 1 7, a genome-scale metabolic model of Bacteroides sp 2 1 7, version 2.01: 14 reactions and 20 genes.

1. alcohol dehydrogenase (butanol), EC 1.1.1.-
   butanol + Nicotinamide adenine dinucleotide <=> Butanal + proton + Nicotinamide adenine dinucleotide - reduced  (cytosol)
   Genes: 457388.5.peg.1801
   MetaNetX MNXR15352

2. D-Lactate dehydrogenase irreversible, EC 1.1.2.4, 1.1.2.5
   2 Ferricytochrome c + D-lactate => 2 Ferrocytochrome C + 2 proton + Pyruvate  (cytosol)
   Genes: 457388.5.peg.1287
   MetaNetX MNXR68632

3. D-Lactate Dehydrogenase, EC 1.1.1.28
   D-lactate + Nicotinamide adenine dinucleotide <=> proton + Nicotinamide adenine dinucleotide - reduced + Pyruvate  (cytosol)
   Genes: 457388.5.peg.1287
   Rhea 16372; KEGG R00704; MetaNetX MNXR101037

4. pyruvate formate lyase, EC 2.3.1.54
   Coenzyme A + Pyruvate => Acetyl-CoA + Formate  (cytosol)
   Genes: (457388.5.peg.1644 and 457388.5.peg.1645) or (457388.5.peg.175 and 457388.5.peg.176) or (457388.5.peg.1939 and 457388.5.peg.1940)
   MetaNetX MNXR4175

5. Acetyl-CoA:carbon-dioxide ligase (ADP-forming), EC 6.4.1.2
   Acetyl-CoA + Carboxybiotin-carboxyl-carrier protein => Holocarboxylase (biotin covalent bound to Lys residue of apoC) + Malonyl-CoA  (cytosol)
   Genes: 457388.5.peg.148 or 457388.5.peg.1728 or 457388.5.peg.4157
   MetaNetX MNXR48676

6. Pyruvate-flavodoxin oxidoreductase (EC 1.2.7.-), EC 1.2.7.1
   Acetyl-CoA + Carbon dioxide + Reduced ferredoxin <=> Coenzyme A + Oxidized ferredoxin + proton + Pyruvate  (cytosol)
   Genes: 457388.5.peg.3288
   MetaNetX MNXR84837

7. pyruvate oxidase, EC 1.2.2.2
   Water + Pyruvate + Ubiquinone-8 => Acetate + Carbon dioxide + Ubiquinol-8  (cytosol)
   Genes: 457388.5.peg.1505
   MetaNetX MNXR55841

8. acetate kinase, EC 2.7.2.1
   Acetate + ATP <=> Acetyl phosphate + ADP  (cytosol)
   Genes: 457388.5.peg.197
   MetaNetX MNXR390

9. phosphotransacetylase, EC 2.3.1.8
   Acetyl-CoA + hydrogenphosphate <=> Acetyl phosphate + Coenzyme A  (cytosol)
   Genes: 457388.5.peg.198
   MetaNetX MNXR4502

10. Lactaldehyde Dehydrogenase, EC 1.2.1.22
   Water + (S)-lactaldehyde + Nicotinamide adenine dinucleotide => 2 proton + L-lactate + Nicotinamide adenine dinucleotide - reduced  (cytosol)
   Genes: 457388.5.peg.2151
   Rhea 14280; KEGG R01446; MetaNetX MNXR101018

11. D-lactate dehydrogenase, EC 1.1.2.4
   D-lactate + Ubiquinone-8 => Pyruvate + Ubiquinol-8  (cytosol)
   Genes: 457388.5.peg.1287
   MetaNetX MNXR69308

12. Malic Enzyme (NADP), EC 1.1.1.40
   L-malate + Nicotinamide adenine dinucleotide phosphate => Carbon dioxide + Nicotinamide adenine dinucleotide phosphate - reduced + Pyruvate  (cytosol)
   Genes: 457388.5.peg.3246
   Rhea 18256; KEGG R00216; MetaNetX MNXR101443

13. Methylglyoxal Synthase, EC 4.2.3.3
   Dihydroxyacetone phosphate => methylglyoxal + hydrogenphosphate  (cytosol)
   Genes: 457388.5.peg.2129 or 457388.5.peg.4100
   Rhea 17940; KEGG R01016; MetaNetX MNXR101551

14. Lactoylglutathione Lyase, EC 4.4.1.5
   Reduced glutathione + methylglyoxal => (R)-S-lactoylglutathionate(1-)  (cytosol)
   Genes: 457388.5.peg.879
   Rhea 19072; KEGG R02530; MetaNetX MNXR100355

Subsystem: Pyruvate metabolism